One subsystem of AGORA2 Escherichia coli str K 12 substr MDS42, a genome-scale metabolic model of Escherichia coli str K 12 substr MDS42, version 2.01: 29 reactions and 29 genes.

1. acyl-CoA dehydrogenase (Isobutiryl-CoA), EC 1.3.8.1
   2 isobutyryl-CoA(4-) + O2 => 2 2-Methylprop-2-enoyl-CoA + 2 Water  (cytosol)
   Genes: ECMDS42_RS01080

2. dihydroxy-acid dehydratase (2,3-dihydroxy-3-methylbutanoate), EC 4.2.1.9
   (R)-2,3-Dihydroxy-3-methylbutanoate => 3-methyl-2-oxobutanoate + Water  (cytosol)
   Genes: 1110693.3.3200.peg

3. 3-methyl-2-oxobutanoate synthase, EC 2.3.3.13, 4.1.3.12
   3-Carboxy-3-hydroxy-4-methylpentanoate + Coenzyme A + proton <=> 3-methyl-2-oxobutanoate + Acetyl-CoA + Water  (cytosol)
   Genes: 1110693.3.67.peg

4. Valine Transaminase, EC 2.6.1.42, 2.6.1.6
   2-Oxoglutarate + L-valine <=> 3-methyl-2-oxobutanoate + L-glutamate  (cytosol)
   Genes: 1110693.3.3199_18.peg

5. Valine-pyruvate aminotransferase, reversible, EC 2.6.1.66
   Pyruvate + L-valine <=> 3-methyl-2-oxobutanoate + L-alanine  (cytosol)
   Genes: 1110693.3.3009.peg

6. Isoleucine Transaminase, EC 2.6.1.42
   2-Oxoglutarate + L-isoleucine <=> 3-methyl-2-oxopentanoate + L-glutamate  (cytosol)
   Genes: 1110693.3.3199_18.peg

7. 2-oxoisovalerate dehydrogenase (acylating; 3-methyl-2-oxopentanoate), EC 1.2.1.25
   3-methyl-2-oxopentanoate + Coenzyme A + Nicotinamide adenine dinucleotide => 2-methylbutanoyl-CoA(4-) + Carbon dioxide + Nicotinamide adenine dinucleotide - reduced  (cytosol)

8. (S)-2-methylbutanoyl-CoA:oxygen 2,3-oxidoreductase, EC 1.3.8.1
   2 2-methylbutanoyl-CoA(4-) + O2 => 2 2-methylcrotonoyl-CoA(4-) + 2 Water  (cytosol)
   Genes: ECMDS42_RS01080

9. Leucine Transaminase, EC 2.6.1.42, 2.6.1.6, 2.6.1.67
   2-Oxoglutarate + L-leucine <=> 4-methyl-2-oxopentanoate + L-glutamate  (cytosol)
   Genes: 1110693.3.3199_18.peg

10. 2-oxoisovalerate dehydrogenase (acylating; 4-methyl-2-oxopentaoate), EC 1.2.1.25
   4-methyl-2-oxopentanoate + Coenzyme A + Nicotinamide adenine dinucleotide <=> Carbon dioxide + Isovaleryl-CoA + Nicotinamide adenine dinucleotide - reduced  (cytosol)

11. 3 hydroxyisobutyrate dehydrogenase, EC 1.1.1.31
   3-hydroxy-2-methylpropanoate + Nicotinamide adenine dinucleotide => 2-methyl-3-oxopropanoate + proton + Nicotinamide adenine dinucleotide - reduced  (cytosol)
   Genes: ECMDS42_RS09790 or ECMDS42_RS16810

12. (2R,3S)-3-methylmalate:NAD+ oxidoreductase
   D-erythro-3-Methylmalate + Nicotinamide adenine dinucleotide => 2-Oxobutanoate + Carbon dioxide + Nicotinamide adenine dinucleotide - reduced  (cytosol)
   Genes: 1110693.3.66.peg

13. (S)-2-Aceto-2-hydroxybutanoate pyruvate-lyase (carboxylating), EC 2.2.1.6
   2-Oxobutanoate + Hydroxy ethyl Thiamin diphosphate <=> (S)-2-Aceto-2-hydroxybutanoate + Thiamine diphosphate  (cytosol)
   Genes: 1110693.3.3106_7.peg or 1110693.3.3107_6.peg or 1110693.3.3196_6.peg or 1110693.3.3197_6.peg or 1110693.3.3198_7.peg or 1110693.3.70_6.peg or 1110693.3.71_7.peg

14. (S)-2-Aceto-2-hydroxybutanoate isomerase, EC 1.1.1.86, 5.4.99.3
   (S)-2-Aceto-2-hydroxybutanoate <=> (R)-3-Hydroxy-3-methyl-2-oxopentanoate  (cytosol)
   Genes: ECMDS42_RS16455

15. (R)-2,3-Dihydroxy-3-methylpentanoate:NADP+ oxidoreductase, EC 1.1.1.86
   (R)-2,3-Dihydroxy-3-methylpentanoate + Nicotinamide adenine dinucleotide phosphate <=> (R)-3-Hydroxy-3-methyl-2-oxopentanoate + proton + Nicotinamide adenine dinucleotide phosphate - reduced  (cytosol)
   Genes: ECMDS42_RS16455

16. ketol-acid reductoisomerase (2-Acetolactate), EC 1.1.1.86
   (S)-2-Aceto-2-hydroxybutanoate + proton + Nicotinamide adenine dinucleotide phosphate - reduced <=> (R)-2,3-Dihydroxy-3-methylpentanoate + Nicotinamide adenine dinucleotide phosphate  (cytosol)
   Genes: 1110693.3.3203.peg

17. Dihydroxy-acid dehydratase (2,3-dihydroxy-3-methylpentanoate), EC 4.2.1.9
   (R)-2,3-Dihydroxy-3-methylpentanoate => 3-methyl-2-oxopentanoate + Water  (cytosol)
   Genes: 1110693.3.3200.peg

18. pyruvatethiamin diphosphate acetaldehydetransferase, EC 2.2.1.6
   proton + Pyruvate + Thiamine diphosphate => Carbon dioxide + Hydroxy ethyl Thiamin diphosphate  (cytosol)
   Genes: ((ECMDS42_RS15925 or ECMDS42_RS00365) and (ECMDS42_RS00370 or ECMDS42_RS16430 or ECMDS42_RS15920)) or ECMDS42_RS00550

19. 2-Acetolactate pyruvate-lyase (carboxylating), EC 2.2.1.6
   (S)-2-Acetolactate + Thiamine diphosphate <=> Hydroxy ethyl Thiamin diphosphate + Pyruvate  (cytosol)
   Genes: 1110693.3.3106_7.peg or 1110693.3.3107_6.peg or 1110693.3.3196_6.peg or 1110693.3.3197_6.peg or 1110693.3.3198_7.peg or 1110693.3.70_6.peg or 1110693.3.71_7.peg

20. Lipoamide synthase, EC 1.2.4.1
   S-Acetyldihydrolipoamide + Thiamine diphosphate => Hydroxy ethyl Thiamin diphosphate + lipoamide  (cytosol)
   Genes: ECMDS42_RS00550

21. 3-isopropylmalate dehydrogenase (EC 1.1.1.85)
   3-Carboxy-2-hydroxy-4-methylpentanoate + Nicotinamide adenine dinucleotide <=> 3-Carboxy-4-methyl-2-oxopentanoate + proton + Nicotinamide adenine dinucleotide - reduced  (cytosol)
   Genes: 1110693.3.66.peg

22. 2-Oxo-4-methyl-3-carboxypentanoate decarboxylation, EC 1.1.1.85
   3-Carboxy-4-methyl-2-oxopentanoate + proton => 4-methyl-2-oxopentanoate + Carbon dioxide  (cytosol)

23. 3-isopropylmalate dehydratase, EC 4.2.1.33
   3-Carboxy-2-hydroxy-4-methylpentanoate <=> 2-Isopropylmaleate + Water  (cytosol)
   Genes: 1110693.3.64_16.peg or 1110693.3.65_15.peg

24. 2-isopropylmalate hydratase, EC 4.2.1.33
   2-Isopropylmaleate + Water <=> 3-Carboxy-3-hydroxy-4-methylpentanoate  (cytosol)
   Genes: 1110693.3.64_16.peg or 1110693.3.65_15.peg

25. ketol-acid reductoisomerase (2,3-dihydroxy-3-methylbutanoate), EC 1.1.1.86
   (R)-2,3-Dihydroxy-3-methylbutanoate + Nicotinamide adenine dinucleotide phosphate <=> (S)-2-Acetolactate + proton + Nicotinamide adenine dinucleotide phosphate - reduced  (cytosol)
   Genes: 1110693.3.3203.peg

26. (S)-2-Acetolactate isomerase, EC 5.4.99.3, 1.1.1.86
   (S)-2-Acetolactate <=> 2-Oxo-3-hydroxyisovalerate  (cytosol)
   Genes: 1110693.3.3203.peg

27. ketol-acid reductoisomerase (2,3-dihydroxy-3-methylbutanoate), EC 1.1.1.86
   (R)-2,3-Dihydroxy-3-methylbutanoate + Nicotinamide adenine dinucleotide phosphate <=> 2-Oxo-3-hydroxyisovalerate + proton + Nicotinamide adenine dinucleotide phosphate - reduced  (cytosol)
   Genes: 1110693.3.3203.peg

28. 2-Methylacetyl-CoA thiolase, EC 2.3.1.16
   2-methylacetoacetyl-CoA(4-) + Coenzyme A => Acetyl-CoA + Propanoyl-CoA  (cytosol)
   Genes: ECMDS42_RS09795 or ECMDS42_RS09190 or ECMDS42_RS16805

29. Methylmalonyl Coenzyme A Decarboxylase, EC 4.1.1.9
   proton + (S)-methylmalonyl-CoA(5-) => Carbon dioxide + Propanoyl-CoA  (cytosol)
   Genes: ECMDS42_RS12380

Subsystem: Valine, leucine, and isoleucine metabolism